Cholesterol metabolism in Listeria monocytogenes
Subsystem of Listeria_monocytogenes_4a_L99 (opencobra/cobratoolbox), a genome-scale metabolic model of Listeria monocytogenes. It holds 5 reactions and 6 genes.

- Dimethylallyl diphosphate + Isopentenyl diphosphate → Geranyl diphosphate + Diphosphate in the cytosol. Dimethylallyltranstransferase (EC 2.5.1.1), encoded by 565047.3.peg.1439.
- Geranyl diphosphate + Isopentenyl diphosphate → Farnesyl diphosphate + Diphosphate in the cytosol. Geranyltranstransferase (EC 2.5.1.10), encoded by 565047.3.peg.1439.
- Farnesyl diphosphate + Isopentenyl diphosphate → 2-trans,6-trans,10-trans-geranylgeranyl diphosphate(3-) + Diphosphate in the cytosol. Farnesyltranstransferase (EC 2.5.1.29), encoded by (565047.3.peg.2015 or 565047.3.peg.2741) or (565047.3.peg.2013 or 565047.3.peg.2742).
- Farnesyl diphosphate + Isopentenyl diphosphate → Diphosphate + trans,trans,cis-Geranylgeranyl diphosphate in the cytosol. Farnesyltranstransferase (Trans, Trans, Cis-Geranylgeranyl Diphosphate-Generating) (EC 2.5.1.-), encoded by 565047.3.peg.1392.
- Coenzyme A + (R)-mevalonate + 2 Nicotinamide adenine dinucleotide phosphate ⇌ 2 proton + Hydroxymethylglutaryl-CoA + 2 Nicotinamide adenine dinucleotide phosphate - reduced in the cytosol. (R)-Mevalonate:NADP+ Oxidoreductase (Coa Acylating), no gene assigned.